Riboflavin metabolism in an organism or community that the file does not name
Subsystem of SA_300T_an (abzuniga22/gem3), a genome-scale metabolic model of an organism or community that the file does not name. It holds 4 reactions and 2 genes.
The model file names no subsystems; reactions are grouped by the subsystem or pathway that their identifiers have in BiGG, VMH, KEGG or MetaCyc, so a group may be only a fragment of its pathway.

1. GTP cyclohydrolase II
   3 H2O + GTP => H+ + Diphosphate + Formate + 2,5-Diamino-6-hydroxy-4-(5'-phosphoribosylamino)-pyrimidine  (cytosol)
   Genes: USA300HOU_1758

2. diaminohydroxyphosphoribosylaminopyrimidine deaminase
   H+ + H2O + 2,5-Diamino-6-hydroxy-4-(5'-phosphoribosylamino)-pyrimidine => Ammonium + 5-Amino-6-(5'-phosphoribosylamino)uracil  (cytosol)
   Genes: USA300HOU_1760

3. 2,5-diamino-6-ribosylamino-4(3H)-pyrimidinone 5'-phosphate reductase (nadph)
   H+ + NADPH + 2,5-Diamino-6-hydroxy-4-(5'-phosphoribosylamino)-pyrimidine => NADP+ + 2,5-diamino-6-ribitylamino-4(3H)-pyrimidinone 5'-phosphate  (cytosol)

4. 2,5-diamino-6-ribitylamino-4(3H)-pyrimidinone 5'-phosphate deaminase
   H+ + H2O + 2,5-diamino-6-ribitylamino-4(3H)-pyrimidinone 5'-phosphate => Ammonium + 5-Amino-6-(5'-phosphoribitylamino)uracil  (cytosol)